CoA synthesis in Enterococcus faecalis ATCC 35038
Subsystem of AGORA2 Enterococcus faecalis ATCC 35038, a genome-scale metabolic model of Enterococcus faecalis ATCC 35038, version 2.01. It holds 10 reactions and 15 genes.

1. 2 dehydropantoate formaldehyde lyase 3 methyl 2 oxobutanoate forming (2DHPL)
   2-Dehydropantoate <=> 3-methyl-2-oxobutanoate + formaldehyde  (cytosol)
   Genes: WMK_RS11590

2. acyl-carrier protein synthase (ACPS1), EC 2.7.8.7
   apoprotein + CoA => acyl carrier protein + H+ + adenosine 3,5-bismonophosphate(4-)  (cytosol)
   Genes: WMK_RS07085 or (WP_002398063.1 or WP_002385799.1) or (WMK_RS07950 or WP_002364650.1)

3. 2-dehydropantoate 2-reductase (DPR), EC 1.1.1.169
   2-Dehydropantoate + H+ + NADPH => NADP+ + (R)-Pantoate  (cytosol)
   Genes: 1169290.3.1462.peg or 1169290.3.2156.peg or 1169290.3.479.peg

4. Pantothenate Kinase (PNTK), EC 2.7.1.33
   ATP + (R)-Pantothenate => D-4-Phosphopantothenate + ADP + H+  (cytosol)
   Genes: 1169290.3.228_7.peg

5. Phosphopantothenate-Cysteine Ligase (PPNCL3), EC 6.3.2.-, 6.3.2.5
   D-4-Phosphopantothenate + ATP + L-cysteine => N-((R)-4-Phosphopantothenoyl)-L-cysteine + AMP + H+ + Diphosphate  (cytosol)
   Genes: WMK_RS15225

6. Phosphopantothenoylcysteine Decarboxylase (PPCDC), EC 4.1.1.36
   N-((R)-4-Phosphopantothenoyl)-L-cysteine + H+ => CO2 + Pantetheine 4-phosphate  (cytosol)
   Genes: 1169290.3.2304.peg

7. Phosphopantetheine Adenylyltransferase (Ec 2.7.7.3) (PTPAT)
   ATP + H+ + Pantetheine 4-phosphate => Dephospho-CoA + Diphosphate  (cytosol)
   Genes: 1169290.3.2162_15.peg

8. Dephospho Coenzyme A Kinase (DPCOAK), EC 2.7.1.24
   ATP + Dephospho-CoA => ADP + CoA + H+  (cytosol)
   Genes: 1169290.3.728_12.peg

9. ATP:Pantothenate 4-Phosphotransferase (r0578), EC 2.7.1.33
   ATP + pantetheine <=> ADP + H+ + Pantetheine 4-phosphate  (cytosol)
   Genes: 1169290.3.228_7.peg

10. (R)-4-Phosphopantothenate:L-Cysteine Ligase Ec:6.3.2.5 (r0671)
   D-4-Phosphopantothenate + CTP + L-cysteine => N-((R)-4-Phosphopantothenoyl)-L-cysteine + CMP + H+ + Diphosphate  (cytosol)
   Genes: 1169290.3.2303.peg